Lysine biosynthesis in Planctomyces limnophilus (strain ATCC 43296 / DSM 3776 / IFAM 1008 / 290)
Subsystem of Path2Models BMID000000140690, a genome-scale metabolic model of Planctomyces limnophilus (strain ATCC 43296 / DSM 3776 / IFAM 1008 / 290). It holds 13 reactions and 13 genes.
The model assigns no subsystems; reactions are grouped by the KEGG pathway of their KEGG reaction, so a group may be only a fragment of its pathway. Arrows are two-way because the pipeline did not curate directions.

1. ATP:L-aspartate 4-phosphotransferase (MNXR861_i), EC 2.7.2.4
   ATP + L-aspartate(1-) <-> 4-phosphonato-L-aspartic acid(2-) + ADP  (intracellular)
   Genes: Plim_1425
   KEGG R00480

2. L-Aspartate-4-semialdehyde:NADP+ oxidoreductase (phosphorylating) (MNXR832_i), EC 1.2.1.11
   H(+) + 4-phosphonato-L-aspartic acid(2-) + NADPH <-> L-aspartate 4-semialdehyde + NADP(+) + phosphate  (intracellular)
   Genes: Plim_1776
   KEGG R02291

3. L-Homoserine:NAD+ oxidoreductase (MNXR3044_i), EC 1.1.1.3
   H(+) + NADH(2-) + L-aspartate 4-semialdehyde <-> L-homoserine zwitterion + NAD(+)  (intracellular)
   Genes: Plim_2809
   KEGG R01773

4. L-homoserine:NADP+ oxidoreductase (MNXR3045_i), EC 1.1.1.3
   H(+) + L-aspartate 4-semialdehyde + NADPH <-> L-homoserine zwitterion + NADP(+)  (intracellular)
   Genes: Plim_2809
   KEGG R01775

5. 2,3,4,5-Tetrahydrodipicolinate:NADP+ oxidoreductase (MNXR1556_i), EC 1.3.1.26
   H(+) + NADPH + (S)-2,3-dihydrodipicolinate <-> (S)-2,3,4,5-tetrahydrodipicolinate(2-) + NADP(+)  (intracellular)
   Genes: Plim_3278
   KEGG R04199

6. LL-2,6-diaminoheptanedioate:2-oxoglutarate aminotransferase (MNXR33992_i), EC 2.6.1.83
   H(+) + H2O + (S)-2,3,4,5-tetrahydrodipicolinate(2-) + L-glutamate <-> 2-oxoglutarate + (2S,6S)-2,6-diaminopimelic acid dizwitterion  (intracellular)
   Genes: Plim_3995
   KEGG R07613

7. LL-2,6-Diaminoheptanedioate 2-epimerase (MNXR1432_i), EC 5.1.1.7
   (2S,6S)-2,6-diaminopimelic acid dizwitterion <-> meso-2,6-diaminopimelic acid dizwitterion  (intracellular)
   Genes: Plim_0185
   KEGG R02735

8. meso-2,6-diaminoheptanedioate carboxy-lyase (L-lysine-forming) (MNXR1430_i), EC 4.1.1.20
   H(+) + meso-2,6-diaminopimelic acid dizwitterion <-> CO(2) + L-lysinium(1+)  (intracellular)
   Genes: Plim_1775
   KEGG R00451

9. UDP-N-acetylmuramoyl-L-alanyl-D-glutamate:(L)-meso-2,6-diaminoheptanedioate gamma-ligase (ADP-forming) (MNXR5186_i), EC 6.3.2.13
   H(+) + UDP-N-acetylmuramoyl-L-alanyl-D-gamma-glutamyl-meso-2,6-diaminoheptanedioate(4-) + ADP + phosphate <-> ATP + meso-2,6-diaminopimelic acid dizwitterion + UDP-N-acetylmuramoyl-L-alanyl-D-glutamate(4-)  (intracellular)
   Genes: Plim_0681
   KEGG R02788

10. 2,3,4,5-Tetrahydrodipicolinate:NAD+ oxidoreductase (MNXR15595_i), EC 1.3.1.26
   H(+) + NADH(2-) + (S)-2,3-dihydrodipicolinate <-> (S)-2,3,4,5-tetrahydrodipicolinate(2-) + NAD(+)  (intracellular)
   Genes: Plim_3278
   KEGG R04198

11. L-aspartate-4-semialdehyde hydro-lyase [adding pyruvate and cyclizing; (2S,4S)-4-hydroxy-2,3,4,5-tetrahydrodipicolinate-forming] (MNXR61396_i), EC 4.3.3.-, 4.3.3.7
   pyruvate + L-aspartate 4-semialdehyde <-> H(+) + H2O + (4S)-4-hydroxy-2,3,4,5-tetrahydro-(2S)-dipicolinate  (intracellular)
   Genes: Plim_1370 or Plim_2548 or Plim_2714
   KEGG R10147

12. UDP-N-acetylmuramoyl-L-alanyl-D-glutamyl-meso-2,6-diaminoheptanedioate:D-alanyl-D-alanine ligase(ADP-forming) (MNXR5251_i), EC 6.3.2.10, 6.3.2.15
   H(+) + UDP-N-acetylmuramoyl-L-alanyl-D-glutamyl-6-carboxy-L-lysyl-D-alanyl-D-alanine + ADP + phosphate <-> UDP-N-acetylmuramoyl-L-alanyl-D-gamma-glutamyl-meso-2,6-diaminoheptanedioate(4-) + ATP + D-alanyl-D-alanine  (intracellular)
   Genes: Plim_0680
   KEGG R04617

13. 2-Hydroxybutane-1,2,4-tricarboxylate hydro-lyase (MNXR3441_i), EC 4.2.1.114, 4.2.1.36, 4.2.1.79
   H2O + but-1-ene-1,2,4-tricarboxylate <-> (2R)-homocitrate  (intracellular)
   Genes: Plim_2285
   KEGG R03444